Cysteine and methionine metabolism - Mesorhizobium ciceri CC1192
KEGG pathway mcic00270
Organism: Mesorhizobium ciceri CC1192 (Prokaryotes > Bacteria > Alphaproteobacteria > Mesorhizobium)
Derived from the reference map by orthology, which does not show that the pathway is active here.
Class: Metabolism > Amino acid metabolism

Cysteine biosynthesis, serine => cysteine (module M00021, complete in this genome):
1) L-Serine <=> O-Acetyl-L-serine. L-Serine + Acetyl-CoA <=> O-Acetyl-L-serine + CoA (R00586, EC 2.3.1.30). Catalysed by serine O-acetyltransferase: A4R28_08935.
2) O-Acetyl-L-serine + Hydrogen sulfide => L-Cysteine. O-Acetyl-L-serine + Hydrogen sulfide <=> L-Cysteine + Acetate (R00897, EC 2.5.1.47). Catalysed by cysteine synthase: A4R28_08235, A4R28_24535, A4R28_24680.

Cysteine biosynthesis, homocysteine + serine => cysteine (module M00338, complete in this genome):
1) L-Serine + L-Homocysteine => L-Cystathionine. L-Serine + L-Homocysteine <=> L-Cystathionine + H2O (R01290, EC 4.2.1.22). Catalysed by cystathionine beta-synthase: A4R28_24195.
2) L-Cystathionine <=> L-Cysteine. L-Cystathionine + H2O <=> L-Cysteine + Ammonia + 2-Oxobutanoate (R01001, EC 4.4.1.1). Catalysed by cystathionine gamma-lyase: A4R28_11950, A4R28_24200.

Methionine biosynthesis, aspartate => homoserine => methionine (module M00017, partly present):
1) L-Aspartate => 4-Phospho-L-aspartate. ATP + L-Aspartate <=> ADP + 4-Phospho-L-aspartate (R00480, EC 2.7.2.4). Catalysed by aspartate kinase: A4R28_18655.
2) 4-Phospho-L-aspartate => L-Aspartate 4-semialdehyde. L-Aspartate 4-semialdehyde + Orthophosphate + NADP+ <=> 4-Phospho-L-aspartate + NADPH + H+ (R02291, EC 1.2.1.11). Catalysed by aspartate-semialdehyde dehydrogenase: A4R28_23725.
3) L-Aspartate 4-semialdehyde <=> L-Homoserine. L-Homoserine + NAD+ <=> L-Aspartate 4-semialdehyde + NADH + H+ (R01773, EC 1.1.1.3). Catalysed by homoserine dehydrogenase: A4R28_05975. Alternatively: L-Homoserine + NADP+ <=> L-Aspartate 4-semialdehyde + NADPH + H+ (R01775, EC 1.1.1.3). Catalysed by homoserine dehydrogenase: A4R28_05975.
4) L-Homoserine <=> O-Succinyl-L-homoserine. Succinyl-CoA + L-Homoserine <=> CoA + O-Succinyl-L-homoserine (R01777, EC 2.3.1.46). Catalysed by homoserine O-acetyltransferase/O-succinyltransferase: metX (A4R28_19035).
5) O-Succinyl-L-homoserine => L-Cystathionine. Reaction R03260. No gene is listed for this step.
6) From the product of step 3: L-Homoserine => O-Phospho-L-homoserine. Reaction R01771. No gene is listed for this step.
7) O-Phospho-L-homoserine => L-Cystathionine. Reaction R13363. No gene is listed for this step.
8) L-Cystathionine => L-Homocysteine. L-Cystathionine + H2O <=> L-Homocysteine + Ammonia + Pyruvate (R01286, EC 4.4.1.13). Catalysed by cysteine-S-conjugate beta-lyase: A4R28_03765.
9) L-Homocysteine => L-Methionine. 5-Methyltetrahydrofolate + L-Homocysteine <=> Tetrahydrofolate + L-Methionine (R00946, EC 2.1.1.13). Catalysed by 5-methyltetrahydrofolate--homocysteine methyltransferase: A4R28_29115, A4R28_09795, A4R28_09915.

Methionine degradation (module M00035, partly present):
1) L-Methionine => S-Adenosyl-L-methionine. Orthophosphate + Diphosphate + S-Adenosyl-L-methionine <=> ATP + L-Methionine + H2O (R00177, EC 2.5.1.6). Catalysed by S-adenosylmethionine synthetase: A4R28_28265, A4R28_21055.
2) S-Adenosyl-L-methionine => S-Adenosyl-L-homocysteine. Reaction R04858. No gene is listed for this step.
3) S-Adenosyl-L-homocysteine => L-Homocysteine. S-Adenosyl-L-homocysteine + H2O <=> Adenosine + L-Homocysteine (R00192, EC 3.13.2.1). Catalysed by adenosylhomocysteinase: A4R28_26055.
4) L-Serine + L-Homocysteine => L-Cystathionine. Reaction R01290 (A4R28_24195), as in step 1 of module M00338.

Further reactions:
  5'-Methylthioadenosine => 5-Methylthio-D-ribose. 5'-Methylthioadenosine + H2O <=> Adenine + 5-Methylthio-D-ribose (R01401, EC 3.2.2.9). Catalysed by adenosylhomocysteine nucleosidase: A4R28_29915.
  5-Methylthio-D-ribose => S-Methyl-5-thio-D-ribose 1-phosphate. ATP + 5-Methylthio-D-ribose <=> ADP + S-Methyl-5-thio-D-ribose 1-phosphate (R04143, EC 2.7.1.100). Catalysed by 5-methylthioribose kinase: A4R28_01235.
  5'-Methylthioadenosine => S-Methyl-5-thio-D-ribose 1-phosphate. 5'-Methylthioadenosine + Orthophosphate <=> Adenine + S-Methyl-5-thio-D-ribose 1-phosphate (R01402, EC 2.4.2.28). Catalysed by purine-nucleoside/S-methyl-5'-thioadenosine phosphorylase / adenosine deaminase: A4R28_15840.
  S-Methyl-5-thio-D-ribose 1-phosphate <=> S-Methyl-5-thio-D-ribulose 1-phosphate (R04420, EC 5.3.1.23). Catalysed by methylthioribose-1-phosphate isomerase: A4R28_01230.
  S-Adenosyl-L-homocysteine => S-Ribosyl-L-homocysteine. S-Adenosyl-L-homocysteine + H2O <=> S-Ribosyl-L-homocysteine + Adenine (R00194, EC 3.2.2.9). Catalysed by adenosylhomocysteine nucleosidase: A4R28_29915.
  L-Methionine => Methanethiol. L-Methionine + H2O <=> Methanethiol + Ammonia + 2-Oxobutanoate (R00654, EC 4.4.1.11). Catalysed by methionine-gamma-lyase: A4R28_12110.
  Methanethiol => L-Methionine. O-Acetyl-L-homoserine + Methanethiol <=> L-Methionine + Acetate (R00651, EC 2.5.1.49). Catalysed by O-acetylhomoserine (thiol)-lyase: A4R28_04920.
  S-Adenosyl-L-methionine => N-Acyl-L-homoserine lactone + 5'-Methylthioadenosine. Acyl-[acyl-carrier protein] + S-Adenosyl-L-methionine <=> Acyl-carrier protein + 5'-Methylthioadenosine + N-Acyl-L-homoserine lactone (R08940, EC 2.3.1.184). Catalysed by acyl homoserine lactone synthase: A4R28_20930.
  L-Homoserine => O-Acetyl-L-homoserine. Acetyl-CoA + L-Homoserine <=> CoA + O-Acetyl-L-homoserine (R01776, EC 2.3.1.31). Catalysed by homoserine O-acetyltransferase/O-succinyltransferase: metX.
  O-Acetyl-L-homoserine => L-Homocysteine. O-Acetyl-L-homoserine + Hydrogen sulfide <=> L-Homocysteine + Acetate (R01287, EC 2.5.1.49). Catalysed by O-acetylhomoserine (thiol)-lyase: A4R28_04920.
  O-Acetyl-L-homoserine => L-Homocysteine. O-Acetyl-L-homoserine + Thiosulfate + Thioredoxin + H+ <=> L-Homocysteine + Sulfite + Thioredoxin disulfide + Acetate (R02026). Catalysed by O-acetylhomoserine (thiol)-lyase: A4R28_04920.
  2-Oxobutanoate <=> (S)-2-Aminobutanoate. (S)-2-Aminobutanoate + 2-Oxoglutarate <=> 2-Oxobutanoate + L-Glutamate (R10991, EC 2.6.1.42). Catalysed by branched-chain amino acid aminotransferase: A4R28_02535, A4R28_15785.
  (S)-2-Aminobutanoate => gamma-L-Glutamyl-L-2-aminobutyrate. ATP + L-Glutamate + (S)-2-Aminobutanoate <=> ADP + Orthophosphate + gamma-L-Glutamyl-L-2-aminobutyrate (R10993, EC 6.3.2.2). Catalysed by glutamate---cysteine ligase: A4R28_29760.
  gamma-L-Glutamyl-L-2-aminobutyrate => Ophthalmate. ATP + gamma-L-Glutamyl-L-2-aminobutyrate + Glycine <=> ADP + Orthophosphate + Ophthalmate (R10994, EC 6.3.2.3). Catalysed by glutathione synthase: A4R28_24725.
  O-Succinyl-L-homoserine => L-Homocysteine. O-Succinyl-L-homoserine + Hydrogen sulfide <=> L-Homocysteine + Succinate (R01288, EC 2.5.1.-). Catalysed by O-succinylhomoserine sulfhydrylase: A4R28_28675.
  L-Cysteine <=> Pyruvate. L-Cysteine + H2O <=> Hydrogen sulfide + Pyruvate + Ammonia (R00782, EC 4.4.1.1, 4.4.1.13). Catalysed by cystathionine gamma-lyase: A4R28_11950, A4R28_24200; cysteine-S-conjugate beta-lyase: A4R28_03765.
  3-Sulfino-L-alanine => 3-Sulfinylpyruvate. 3-Sulfino-L-alanine + 2-Oxoglutarate <=> 3-Sulfinylpyruvate + L-Glutamate (R02619, EC 2.6.1.1). Catalysed by aspartate aminotransferase: A4R28_14755, A4R28_15425, A4R28_17145; aspartate aminotransferase: A4R28_08030.
  Mercaptopyruvate => Pyruvate. Mercaptopyruvate + Thioredoxin <=> Hydrogen sulfide + Pyruvate + Thioredoxin disulfide (R03105, EC 2.8.1.2). Catalysed by thiosulfate/3-mercaptopyruvate sulfurtransferase: sseA (A4R28_08225).
  L-Cysteine <=> Mercaptopyruvate. L-Cysteine + 2-Oxoglutarate <=> Mercaptopyruvate + Glutamate (R00896, EC 2.6.1.1). Catalysed by aspartate aminotransferase: A4R28_14755, A4R28_15425, A4R28_17145; aspartate aminotransferase: A4R28_08030.
  L-Cysteate <=> 3-Sulfopyruvate. L-Cysteate + 2-Oxoglutarate <=> 3-Sulfopyruvate + L-Glutamate (R02433, EC 2.6.1.1). Catalysed by aspartate aminotransferase: A4R28_14755, A4R28_15425, A4R28_17145; aspartate aminotransferase: A4R28_08030.
  L-Cysteine <=> D-Cysteine (R00903, EC 5.1.1.10). Catalysed by amino-acid racemase: A4R28_22550.
  L-Cystine => Thiocysteine. L-Cystine + H2O <=> Pyruvate + Ammonia + Thiocysteine (R02408, EC 4.4.1.1, 4.4.1.13). Catalysed by cystathionine gamma-lyase: A4R28_11950, A4R28_24200; cysteine-S-conjugate beta-lyase: A4R28_03765.
  L-Serine => Dehydroalanine. L-Serine <=> Dehydroalanine + H2O (R00590, EC 4.3.1.17). Catalysed by L-serine dehydratase: A4R28_07020.
  O-Phospho-L-serine <=> 3-Phosphonooxypyruvate. O-Phospho-L-serine + 2-Oxoglutarate <=> 3-Phosphonooxypyruvate + L-Glutamate (R04173, EC 2.6.1.52). Catalysed by phosphoserine aminotransferase: A4R28_20155.
  3-Phosphonooxypyruvate <=> 3-Phospho-D-glycerate. 3-Phospho-D-glycerate + NAD+ <=> 3-Phosphonooxypyruvate + NADH + H+ (R01513, EC 1.1.1.95). Catalysed by D-3-phosphoglycerate dehydrogenase / 2-oxoglutarate reductase: A4R28_18365, A4R28_20150, A4R28_00670.
  O-Phospho-L-serine => L-Cysteine. O-Phospho-L-serine + Hydrogen sulfide <=> L-Cysteine + Orthophosphate (R07274, EC 2.5.1.47). Catalysed by cysteine synthase: A4R28_08235, A4R28_24535, A4R28_24680.
  1-Aminocyclopropane-1-carboxylate => 2-Oxobutanoate. 1-Aminocyclopropane-1-carboxylate + H2O <=> 2-Oxobutanoate + Ammonia (R00997, EC 3.5.99.7). Catalysed by 1-aminocyclopropane-1-carboxylate deaminase: A4R28_21860.
  L-Methionine S-oxide => L-Methionine. L-Methionine + Thioredoxin disulfide + H2O <=> L-Methionine S-oxide + Thioredoxin (R02025, EC 1.8.4.14). Catalysed by L-methionine (R)-S-oxide reductase: A4R28_14030.
  (2R)-3-Sulfolactate <=> 3-Sulfopyruvate. (2R)-3-Sulfolactate + NAD+ <=> 3-Sulfopyruvate + NADH + H+ (R07136, EC 1.1.1.37). Catalysed by malate dehydrogenase: A4R28_23475.

Modules complete in this genome:
  Cysteine biosynthesis, serine => cysteine (M00021)
  Cysteine biosynthesis, homocysteine + serine => cysteine (M00338)
